L-tryptophan degradation V (side chain pathway) in an organism or community that the file does not name
Subsystem of GCA_040096145.1 (dienerlab/2026_strain_course), a genome-scale metabolic model of an organism or community that the file does not name. It holds 47 reactions and 22 genes.

1. Ethanol:NAD+ oxidoreductase (rxn00543_c0), EC 1.1.1.1
   NAD + Ethanol <=> H+ + NADH + Acetaldehyde  (cytosol)
   Genes: JBBMFH010000005_1_43 or JBBMFH010000012_1_48 or JBBMFH010000019_1_57 or JBBMFH010000020_1_18 or JBBMFH010000021_1_49 or JBBMFH010000036_1_31 or JBBMFH010000064_1_4
   KEGG R00754; MetaNetX MNXR95725

2. Acetaldehyde:NAD+ oxidoreductase (rxn00506_c0), EC 1.2.1.3
   H2O + NAD + Acetaldehyde => 2 H+ + NADH + Acetate  (cytosol)
   Genes: JBBMFH010000007_1_132 or JBBMFH010000012_1_32 or JBBMFH010000012_1_91 or JBBMFH010000016_1_84 or JBBMFH010000017_1_39 or JBBMFH010000021_1_49 or JBBMFH010000024_1_24 or JBBMFH010000029_1_24 or JBBMFH010000029_1_8 or JBBMFH010000035_1_39 or JBBMFH010000042_1_10
   KEGG R00710; MetaNetX MNXR95749

3. Acetaldehyde:NADP+ oxidoreductase (rxn00507_c0), EC 1.2.1.4
   H2O + NADP + Acetaldehyde => 2 H+ + NADPH + Acetate  (cytosol)
   Genes: JBBMFH010000007_1_132 or JBBMFH010000012_1_32 or JBBMFH010000012_1_91 or JBBMFH010000016_1_84 or JBBMFH010000017_1_39 or JBBMFH010000024_1_24 or JBBMFH010000029_1_24 or JBBMFH010000029_1_8 or JBBMFH010000035_1_39 or JBBMFH010000042_1_10
   KEGG R00711; MetaNetX MNXR95750

4. 3-aminopropanal:NAD+ oxidoreductase (rxn00653_c0), EC 1.2.1.3
   2 H+ + NADH + beta-Alanine <=> H2O + NAD + 3-Aminopropanal  (cytosol)
   Genes: JBBMFH010000007_1_132 or JBBMFH010000012_1_32 or JBBMFH010000012_1_91 or JBBMFH010000016_1_84 or JBBMFH010000017_1_39 or JBBMFH010000021_1_49 or JBBMFH010000024_1_24 or JBBMFH010000029_1_24 or JBBMFH010000029_1_8 or JBBMFH010000035_1_39 or JBBMFH010000042_1_10
   KEGG R00904; MetaNetX MNXR95748

5. Glycerol:NAD+ oxidoreductase (rxn00763_c0), EC 1.1.1.1
   NAD + Glycerol <=> H+ + NADH + D-Glyceraldehyde  (cytosol)
   Genes: JBBMFH010000005_1_43 or JBBMFH010000009_1_109 or JBBMFH010000012_1_48 or JBBMFH010000016_1_15 or JBBMFH010000016_1_4 or JBBMFH010000019_1_57 or JBBMFH010000020_1_18 or JBBMFH010000021_1_49 or JBBMFH010000022_1_122 or JBBMFH010000025_1_8 or JBBMFH010000036_1_31 or JBBMFH010000064_1_4
   KEGG R01036; MetaNetX MNXR95709

6. Retinol:NAD+ oxidoreductase (rxn01530_c0), EC 1.1.1.1
   NAD + Retinol <=> H+ + NADH + Retinal  (cytosol)
   Genes: JBBMFH010000005_1_43 or JBBMFH010000012_1_48 or JBBMFH010000019_1_57 or JBBMFH010000020_1_18 or JBBMFH010000021_1_49 or JBBMFH010000036_1_31 or JBBMFH010000064_1_4
   KEGG R02124; MetaNetX MNXR103439

7. (R)-Mevalonate:NAD+ oxidoreductase (rxn01608_c0), EC 1.1.1.1
   NADH + Mevaldate => NAD + Mevalonic acid  (cytosol)
   Genes: JBBMFH010000005_1_43 or JBBMFH010000012_1_48 or JBBMFH010000019_1_57 or JBBMFH010000020_1_18 or JBBMFH010000021_1_49 or JBBMFH010000036_1_31 or JBBMFH010000064_1_4
   KEGG R02246; MetaNetX MNXR107403

8. Propane-1,3-diol:NAD+ 1-oxidoreductase (rxn01710_c0), EC 1.1.1.1
   H+ + NADH + Propanal <=> NAD + Optal  (cytosol)
   Genes: JBBMFH010000005_1_43 or JBBMFH010000012_1_48 or JBBMFH010000019_1_57 or JBBMFH010000020_1_18 or JBBMFH010000021_1_49 or JBBMFH010000036_1_31 or JBBMFH010000064_1_4
   KEGG R02377; MetaNetX MNXR95727

9. Phenylethylalcohol:NAD+ oxidoreductase (rxn01902_c0), EC 1.1.1.1
   NAD + 2-phenylethanol <=> H+ + NADH + alpha-Tolualdehyde  (cytosol)
   Genes: JBBMFH010000005_1_43 or JBBMFH010000012_1_48 or JBBMFH010000019_1_57 or JBBMFH010000020_1_18 or JBBMFH010000021_1_49 or JBBMFH010000036_1_31 or JBBMFH010000064_1_4
   KEGG R02611; MetaNetX MNXR95722

10. Phenylacetaldehyde:NAD+ oxidoreductase (rxn01840_c0), EC 1.2.1.39
   H2O + NAD + alpha-Tolualdehyde <=> H+ + NADH + PACT  (cytosol)
   Genes: JBBMFH010000007_1_132 or JBBMFH010000012_1_32 or JBBMFH010000012_1_91 or JBBMFH010000016_1_84 or JBBMFH010000017_1_39 or JBBMFH010000024_1_24 or JBBMFH010000029_1_24 or JBBMFH010000029_1_8 or JBBMFH010000035_1_39 or JBBMFH010000042_1_10
   KEGG R02536; MetaNetX MNXR95743

11. Aldehyde:NADP+ oxidoreductase (rxn01841_c0), EC 1.2.1.5
   H2O + NADP + alpha-Tolualdehyde <=> H+ + NADPH + PACT  (cytosol)
   Genes: JBBMFH010000007_1_132 or JBBMFH010000012_1_32 or JBBMFH010000012_1_91 or JBBMFH010000016_1_84 or JBBMFH010000017_1_39 or JBBMFH010000024_1_24 or JBBMFH010000029_1_24 or JBBMFH010000029_1_8 or JBBMFH010000035_1_39 or JBBMFH010000042_1_10
   KEGG R02537; MetaNetX MNXR95742

12. 3,4-Dihydroxyphenylacetaldehyde:NAD+ oxidoreductase (rxn02364_c0), EC 1.2.1.3
   H2O + NAD + Protocatechuatealdehyde <=> 2 H+ + NADH + Homoprotocatechuate  (cytosol)
   Genes: JBBMFH010000007_1_132 or JBBMFH010000012_1_32 or JBBMFH010000012_1_91 or JBBMFH010000016_1_84 or JBBMFH010000017_1_39 or JBBMFH010000021_1_49 or JBBMFH010000024_1_24 or JBBMFH010000029_1_24 or JBBMFH010000029_1_8 or JBBMFH010000035_1_39 or JBBMFH010000042_1_10
   KEGG R03300; MetaNetX MNXR94831

13. 3,4-Dihydroxyphenylacetaldehyde:NADP+ oxidoreductase (rxn02365_c0), EC 1.2.1.5
   H2O + NADP + Protocatechuatealdehyde <=> 2 H+ + NADPH + Homoprotocatechuate  (cytosol)
   Genes: JBBMFH010000007_1_132 or JBBMFH010000012_1_32 or JBBMFH010000012_1_91 or JBBMFH010000016_1_84 or JBBMFH010000017_1_39 or JBBMFH010000024_1_24 or JBBMFH010000029_1_24 or JBBMFH010000029_1_8 or JBBMFH010000035_1_39 or JBBMFH010000042_1_10
   KEGG R03302; MetaNetX MNXR94839

14. 4-Hydroxyphenylethanol:NAD+ oxidoreductase (rxn02996_c0), EC 1.1.1.1
   NAD + Tyrosol <=> H+ + NADH + 4-Hydroxyphenylacetaldehyde  (cytosol)
   Genes: JBBMFH010000005_1_43 or JBBMFH010000012_1_48 or JBBMFH010000019_1_57 or JBBMFH010000020_1_18 or JBBMFH010000021_1_49 or JBBMFH010000036_1_31 or JBBMFH010000064_1_4
   KEGG R04304; MetaNetX MNXR108795

15. 4-Hydroxyphenylacetaldehyde:NAD+ oxidoreductase (rxn01943_c0), EC 1.2.1.29
   H2O + NAD + 4-Hydroxyphenylacetaldehyde <=> 2 H+ + NADH + 4-Hydroxyphenylacetate  (cytosol)
   Genes: JBBMFH010000007_1_132 or JBBMFH010000012_1_32 or JBBMFH010000012_1_91 or JBBMFH010000016_1_84 or JBBMFH010000017_1_39 or JBBMFH010000029_1_24 or JBBMFH010000035_1_39 or JBBMFH010000042_1_10
   MetaNetX MNXR95004

16. 4-Hydroxyphenylacetaldehyde:NADP+ oxidoreductase (rxn01944_c0), EC 1.2.1.5
   H2O + NADP + 4-Hydroxyphenylacetaldehyde <=> 2 H+ + NADPH + 4-Hydroxyphenylacetate  (cytosol)
   Genes: JBBMFH010000007_1_132 or JBBMFH010000012_1_32 or JBBMFH010000012_1_91 or JBBMFH010000016_1_84 or JBBMFH010000017_1_39 or JBBMFH010000024_1_24 or JBBMFH010000029_1_24 or JBBMFH010000029_1_8 or JBBMFH010000035_1_39 or JBBMFH010000042_1_10
   MetaNetX MNXR95016

17. rxn03282 (rxn03282_c0), EC 1.1.1.1
   NAD + 5beta-Cholestane-3alpha,7alpha,26-triol <=> H+ + NADH + 3alpha,7alpha-Dihydroxy-5beta-cholestan-26-al  (cytosol)
   Genes: JBBMFH010000005_1_43 or JBBMFH010000012_1_48 or JBBMFH010000019_1_57 or JBBMFH010000020_1_18 or JBBMFH010000021_1_49 or JBBMFH010000036_1_31 or JBBMFH010000064_1_4
   KEGG R04805; MetaNetX MNXR109129

18. 3,4-Dihydroxyphenylethyleneglycol:NAD+ oxidoreductase (rxn03333_c0), EC 1.1.1.1
   NAD + 3,4-Dihydroxyphenylethyleneglycol <=> H+ + NADH + 3,4-Dihydroxymandelaldehyde  (cytosol)
   Genes: JBBMFH010000005_1_43 or JBBMFH010000012_1_48 or JBBMFH010000019_1_57 or JBBMFH010000020_1_18 or JBBMFH010000021_1_49 or JBBMFH010000036_1_31 or JBBMFH010000064_1_4
   KEGG R04880; MetaNetX MNXR94833

19. 3,4-Dihydroxymandelaldehyde:NAD+ oxidoreductase (rxn03335_c0), EC 1.2.1.3
   H2O + NAD + 3,4-Dihydroxymandelaldehyde <=> 2 H+ + NADH + Dihydroxymandelic acid  (cytosol)
   Genes: JBBMFH010000007_1_132 or JBBMFH010000012_1_32 or JBBMFH010000012_1_91 or JBBMFH010000016_1_84 or JBBMFH010000017_1_39 or JBBMFH010000021_1_49 or JBBMFH010000024_1_24 or JBBMFH010000029_1_24 or JBBMFH010000029_1_8 or JBBMFH010000035_1_39 or JBBMFH010000042_1_10
   KEGG R04882; MetaNetX MNXR109188

20. 3,4-Dihydroxymandelaldehyde:NADP+ oxidoreductase (rxn03336_c0), EC 1.2.1.5
   H2O + NADP + 3,4-Dihydroxymandelaldehyde <=> 2 H+ + NADPH + Dihydroxymandelic acid  (cytosol)
   Genes: JBBMFH010000007_1_132 or JBBMFH010000012_1_32 or JBBMFH010000012_1_91 or JBBMFH010000016_1_84 or JBBMFH010000017_1_39 or JBBMFH010000024_1_24 or JBBMFH010000029_1_24 or JBBMFH010000029_1_8 or JBBMFH010000035_1_39 or JBBMFH010000042_1_10
   KEGG R04883; MetaNetX MNXR109189

21. 3-Methoxy-4-hydroxyphenylacetaldehyde:NAD+ oxidoreductase (rxn03340_c0), EC 1.2.1.5
   H2O + NAD + 3-Methoxy-4-hydroxyphenylacetaldehyde <=> 2 H+ + NADH + Homovanillate  (cytosol)
   Genes: JBBMFH010000007_1_132 or JBBMFH010000012_1_32 or JBBMFH010000012_1_91 or JBBMFH010000016_1_84 or JBBMFH010000017_1_39 or JBBMFH010000024_1_24 or JBBMFH010000029_1_24 or JBBMFH010000029_1_8 or JBBMFH010000035_1_39 or JBBMFH010000042_1_10
   KEGG R04888; MetaNetX MNXR109194

22. 3-Methoxy-4-hydroxyphenylacetaldehyde:NADP+ oxidoreductase (rxn03341_c0), EC 1.2.1.5
   H2O + NADP + 3-Methoxy-4-hydroxyphenylacetaldehyde <=> 2 H+ + NADPH + Homovanillate  (cytosol)
   Genes: JBBMFH010000007_1_132 or JBBMFH010000012_1_32 or JBBMFH010000012_1_91 or JBBMFH010000016_1_84 or JBBMFH010000017_1_39 or JBBMFH010000024_1_24 or JBBMFH010000029_1_24 or JBBMFH010000029_1_8 or JBBMFH010000035_1_39 or JBBMFH010000042_1_10
   KEGG R04889; MetaNetX MNXR109195

23. 3-Methoxy-4-hydroxyphenylglycolaldehyde:NAD+ oxidoreductase (rxn03343_c0), EC 1.2.1.3
   H2O + NAD + 3-Methoxy-4-hydroxyphenylglycolaldehyde <=> 2 H+ + NADH + Vanillylmandelic acid  (cytosol)
   Genes: JBBMFH010000007_1_132 or JBBMFH010000012_1_32 or JBBMFH010000012_1_91 or JBBMFH010000016_1_84 or JBBMFH010000017_1_39 or JBBMFH010000021_1_49 or JBBMFH010000024_1_24 or JBBMFH010000029_1_24 or JBBMFH010000029_1_8 or JBBMFH010000035_1_39 or JBBMFH010000042_1_10
   KEGG R04891; MetaNetX MNXR109196

24. 3-Methoxy-4-hydroxyphenylglycolaldehyde:NADP+ oxidoreductase (rxn03344_c0), EC 1.2.1.5
   H2O + NADP + 3-Methoxy-4-hydroxyphenylglycolaldehyde <=> 2 H+ + NADPH + Vanillylmandelic acid  (cytosol)
   Genes: JBBMFH010000007_1_132 or JBBMFH010000012_1_32 or JBBMFH010000012_1_91 or JBBMFH010000016_1_84 or JBBMFH010000017_1_39 or JBBMFH010000024_1_24 or JBBMFH010000029_1_24 or JBBMFH010000029_1_8 or JBBMFH010000035_1_39 or JBBMFH010000042_1_10
   KEGG R04892; MetaNetX MNXR109197

25. 3-Methylimidazole acetaldehyde:NAD+ oxidoreductase (rxn03400_c0), EC 1.2.1.5
   H2O + NAD + Methylimidazoleacetaldehyde <=> 2 H+ + NADH + Methylimidazoleacetate  (cytosol)
   Genes: JBBMFH010000007_1_132 or JBBMFH010000012_1_32 or JBBMFH010000012_1_91 or JBBMFH010000016_1_84 or JBBMFH010000017_1_39 or JBBMFH010000024_1_24 or JBBMFH010000029_1_24 or JBBMFH010000029_1_8 or JBBMFH010000035_1_39 or JBBMFH010000042_1_10
   KEGG R04996; MetaNetX MNXR109276

26. 3-Methylbutanol:NAD(P) oxidoreductase (rxn03955_c0), EC 1.1.1.1
   NAD + Isoamyl alcohol <=> H+ + NADH + 3-Methylbutanal  (cytosol)
   Genes: JBBMFH010000005_1_43 or JBBMFH010000012_1_48 or JBBMFH010000019_1_57 or JBBMFH010000020_1_18 or JBBMFH010000021_1_49 or JBBMFH010000036_1_31 or JBBMFH010000064_1_4
   MetaNetX MNXR95720

27. 1-hydroxymethylnaphthalene:NAD+ oxidoreductase (rxn04726_c0), EC 1.1.1.1
   NAD + 1-Naphthalenemethanol <=> H+ + NADH + 1-Naphthaldehyde  (cytosol)
   Genes: JBBMFH010000005_1_43 or JBBMFH010000012_1_48 or JBBMFH010000019_1_57 or JBBMFH010000020_1_18 or JBBMFH010000021_1_49 or JBBMFH010000036_1_31 or JBBMFH010000064_1_4
   KEGG R06917; MetaNetX MNXR110642

28. (2-naphthyl)methanol:NAD+ oxidoreductase (rxn04736_c0), EC 1.1.1.1
   NAD + (2-Naphthyl)methanol <=> H+ + NADH + 2-Naphthaldehyde  (cytosol)
   Genes: JBBMFH010000005_1_43 or JBBMFH010000012_1_48 or JBBMFH010000019_1_57 or JBBMFH010000020_1_18 or JBBMFH010000021_1_49 or JBBMFH010000036_1_31 or JBBMFH010000064_1_4
   KEGG R06927; MetaNetX MNXR110652

29. Chloral:NAD(P)+ oxidoreductase (rxn04907_c0), EC 1.2.1.5
   NAD + Chloral hydrate => 2 H+ + NADH + Trichloroacetate  (cytosol)
   Genes: JBBMFH010000007_1_132 or JBBMFH010000012_1_32 or JBBMFH010000012_1_91 or JBBMFH010000016_1_84 or JBBMFH010000017_1_39 or JBBMFH010000024_1_24 or JBBMFH010000029_1_24 or JBBMFH010000029_1_8 or JBBMFH010000035_1_39 or JBBMFH010000042_1_10
   KEGG R07104; MetaNetX MNXR110812

30. Trichloroethanol:NAD+ oxidoreductase (rxn04908_c0), EC 1.1.1.1
   H+ + NADH + Chloral hydrate => H2O + NAD + Trichloroethanol  (cytosol)
   Genes: JBBMFH010000005_1_43 or JBBMFH010000012_1_48 or JBBMFH010000019_1_57 or JBBMFH010000020_1_18 or JBBMFH010000021_1_49 or JBBMFH010000036_1_31 or JBBMFH010000064_1_4
   KEGG R07105; MetaNetX MNXR110813

31. aldehyde dehydrogenase [NAD(P)+] (rxn08111_c0), EC 1.2.1.5
   H2O + NAD + Butanal => 2 H+ + NADH + Butyrate  (cytosol)
   Genes: JBBMFH010000007_1_132 or JBBMFH010000012_1_32 or JBBMFH010000012_1_91 or JBBMFH010000016_1_84 or JBBMFH010000017_1_39 or JBBMFH010000024_1_24 or JBBMFH010000029_1_24 or JBBMFH010000029_1_8 or JBBMFH010000035_1_39 or JBBMFH010000042_1_10

32. aldehyde dehydrogenase (indole-3-acetaldehyde, NADP), mitochondrial (rxn09882_c0), EC 1.2.1.5
   H2O + NADP + Indoleacetaldehyde <=> 2 H+ + NADPH + Indoleacetate  (cytosol)
   Genes: JBBMFH010000007_1_132 or JBBMFH010000012_1_32 or JBBMFH010000012_1_91 or JBBMFH010000016_1_84 or JBBMFH010000017_1_39 or JBBMFH010000024_1_24 or JBBMFH010000029_1_24 or JBBMFH010000029_1_8 or JBBMFH010000035_1_39 or JBBMFH010000042_1_10

33. aldehyde dehydrogenase [NAD(P)+] (rxn09956_c0), EC 1.2.1.5
   H2O + NAD + Decanal <=> 2 H+ + NADH + Decanoate  (cytosol)
   Genes: JBBMFH010000007_1_132 or JBBMFH010000012_1_32 or JBBMFH010000012_1_91 or JBBMFH010000016_1_84 or JBBMFH010000017_1_39 or JBBMFH010000024_1_24 or JBBMFH010000029_1_24 or JBBMFH010000029_1_8 or JBBMFH010000035_1_39 or JBBMFH010000042_1_10
   MetaNetX MNXR120268

34. aldehyde dehydrogenase [NAD(P)+] (rxn09958_c0), EC 1.2.1.5
   H2O + NAD + Dodecanal <=> 2 H+ + NADH + ddca  (cytosol)
   Genes: JBBMFH010000007_1_132 or JBBMFH010000012_1_32 or JBBMFH010000012_1_91 or JBBMFH010000016_1_84 or JBBMFH010000017_1_39 or JBBMFH010000024_1_24 or JBBMFH010000029_1_24 or JBBMFH010000029_1_8 or JBBMFH010000035_1_39 or JBBMFH010000042_1_10
   MetaNetX MNXR120269

35. aldehyde dehydrogenase [NAD(P)+] (rxn09960_c0), EC 1.2.1.5
   H2O + NAD + tetradecanal <=> 2 H+ + NADH + Myristic acid  (cytosol)
   Genes: JBBMFH010000007_1_132 or JBBMFH010000012_1_32 or JBBMFH010000012_1_91 or JBBMFH010000016_1_84 or JBBMFH010000017_1_39 or JBBMFH010000024_1_24 or JBBMFH010000029_1_24 or JBBMFH010000029_1_8 or JBBMFH010000035_1_39 or JBBMFH010000042_1_10

36. aldehyde dehydrogenase [NAD(P)+] (rxn09972_c0), EC 1.2.1.5
   H2O + NAD + pentanal <=> 2 H+ + NADH + Valerate  (cytosol)
   Genes: JBBMFH010000007_1_132 or JBBMFH010000012_1_32 or JBBMFH010000012_1_91 or JBBMFH010000016_1_84 or JBBMFH010000017_1_39 or JBBMFH010000024_1_24 or JBBMFH010000029_1_24 or JBBMFH010000029_1_8 or JBBMFH010000035_1_39 or JBBMFH010000042_1_10

37. aldehyde dehydrogenase [NAD(P)+] (rxn09973_c0), EC 1.2.1.5
   H2O + NAD + hexanal <=> 2 H+ + NADH + Hexanoate  (cytosol)
   Genes: JBBMFH010000007_1_132 or JBBMFH010000012_1_32 or JBBMFH010000012_1_91 or JBBMFH010000016_1_84 or JBBMFH010000017_1_39 or JBBMFH010000024_1_24 or JBBMFH010000029_1_24 or JBBMFH010000029_1_8 or JBBMFH010000035_1_39 or JBBMFH010000042_1_10

38. aldehyde dehydrogenase [NAD(P)+] (rxn09974_c0), EC 1.2.1.5
   H2O + NAD + Heptanal <=> 2 H+ + NADH + HPA  (cytosol)
   Genes: JBBMFH010000007_1_132 or JBBMFH010000012_1_32 or JBBMFH010000012_1_91 or JBBMFH010000016_1_84 or JBBMFH010000017_1_39 or JBBMFH010000024_1_24 or JBBMFH010000029_1_24 or JBBMFH010000029_1_8 or JBBMFH010000035_1_39 or JBBMFH010000042_1_10

39. aldehyde dehydrogenase [NAD(P)+] (rxn09977_c0), EC 1.2.1.5
   H2O + NAD + nonanal <=> 2 H+ + NADH + Nonanoate  (cytosol)
   Genes: JBBMFH010000007_1_132 or JBBMFH010000012_1_32 or JBBMFH010000012_1_91 or JBBMFH010000016_1_84 or JBBMFH010000017_1_39 or JBBMFH010000024_1_24 or JBBMFH010000029_1_24 or JBBMFH010000029_1_8 or JBBMFH010000035_1_39 or JBBMFH010000042_1_10

40. alcophosphamide:NAD+ oxidoreductase (rxn11809_c0), EC 1.1.1.1
   H+ + NADH + Aldophosphamide <=> NAD + Alcophosphamide  (cytosol)
   Genes: JBBMFH010000005_1_43 or JBBMFH010000012_1_48 or JBBMFH010000019_1_57 or JBBMFH010000020_1_18 or JBBMFH010000021_1_49 or JBBMFH010000036_1_31 or JBBMFH010000064_1_4
   KEGG R08281; MetaNetX MNXR111836

41. carboxyphosphamide:NAD+ oxidoreductase (rxn11810_c0), EC 1.2.1.5
   H2O + NAD + Aldophosphamide <=> 2 H+ + NADH + Carboxyphosphamide  (cytosol)
   Genes: JBBMFH010000007_1_132 or JBBMFH010000012_1_32 or JBBMFH010000012_1_91 or JBBMFH010000016_1_84 or JBBMFH010000017_1_39 or JBBMFH010000024_1_24 or JBBMFH010000029_1_24 or JBBMFH010000029_1_8 or JBBMFH010000035_1_39 or JBBMFH010000042_1_10
   KEGG R08282; MetaNetX MNXR111837

42. carboxyphosphamide:NADP+ oxidoreductase (rxn11811_c0), EC 1.2.1.5
   H2O + NADP + Aldophosphamide <=> 2 H+ + NADPH + Carboxyphosphamide  (cytosol)
   Genes: JBBMFH010000007_1_132 or JBBMFH010000012_1_32 or JBBMFH010000012_1_91 or JBBMFH010000016_1_84 or JBBMFH010000017_1_39 or JBBMFH010000024_1_24 or JBBMFH010000029_1_24 or JBBMFH010000029_1_8 or JBBMFH010000035_1_39 or JBBMFH010000042_1_10
   KEGG R08283; MetaNetX MNXR111838

43. 2-phenyl-1,3-propanediol monocarbamate:NAD+ oxidoreductase (rxn11834_c0), EC 1.1.1.1
   NAD + 2-Phenyl-1,3-propanediol monocarbamate <=> H+ + NADH + 3-Carbamoyl-2-phenylpropionaldehyde  (cytosol)
   Genes: JBBMFH010000005_1_43 or JBBMFH010000012_1_48 or JBBMFH010000019_1_57 or JBBMFH010000020_1_18 or JBBMFH010000021_1_49 or JBBMFH010000036_1_31 or JBBMFH010000064_1_4
   KEGG R08306; MetaNetX MNXR111858

44. 3-carbamoyl-2-phenylpropionaldehyde:NAD+ oxidoreductase (rxn11835_c0), EC 1.2.1.5
   H2O + NAD + 3-Carbamoyl-2-phenylpropionaldehyde <=> 2 H+ + NADH + 3-Carbamoyl-2-phenylpropionic acid  (cytosol)
   Genes: JBBMFH010000007_1_132 or JBBMFH010000012_1_32 or JBBMFH010000012_1_91 or JBBMFH010000016_1_84 or JBBMFH010000017_1_39 or JBBMFH010000024_1_24 or JBBMFH010000029_1_24 or JBBMFH010000029_1_8 or JBBMFH010000035_1_39 or JBBMFH010000042_1_10
   KEGG R08307; MetaNetX MNXR111859

45. 4-hydroxy-5-phenyltetrahydro-1,3-oxazin-2-one:NAD+ oxidoreductase (rxn11838_c0), EC 1.1.1.1
   NAD + 4-Hydroxy-5-phenyltetrahydro-1,3-oxazin-2-one <=> H+ + NADH + 5-Phenyl-1,3-oxazinane-2,4-dione  (cytosol)
   Genes: JBBMFH010000005_1_43 or JBBMFH010000012_1_48 or JBBMFH010000019_1_57 or JBBMFH010000020_1_18 or JBBMFH010000021_1_49 or JBBMFH010000036_1_31 or JBBMFH010000064_1_4
   KEGG R08310; MetaNetX MNXR111862

46. trans-3-Chloro-2-propene-1-ol:NAD+ oxidoreductase (rxn14054_c0), EC 1.1.1.1
   NAD + trans-3-Chloro-2-propene-1-ol <=> H+ + NADH + 3-Chloroallyl aldehyde  (cytosol)
   Genes: JBBMFH010000005_1_43 or JBBMFH010000012_1_48 or JBBMFH010000019_1_57 or JBBMFH010000020_1_18 or JBBMFH010000021_1_49 or JBBMFH010000036_1_31 or JBBMFH010000064_1_4
   KEGG R05233; MetaNetX MNXR109409

47. cis-3-Chloro-2-propene-1-ol:NAD+ oxidoreductase (rxn14089_c0), EC 1.1.1.1
   NAD + cis-3-Chloro-2-propene-1-ol <=> H+ + NADH + cis-3-Chloroallyl aldehyde  (cytosol)
   Genes: JBBMFH010000005_1_43 or JBBMFH010000012_1_48 or JBBMFH010000019_1_57 or JBBMFH010000020_1_18 or JBBMFH010000021_1_49 or JBBMFH010000036_1_31 or JBBMFH010000064_1_4
   KEGG R05234; MetaNetX MNXR109410

Genes: JBBMFH010000007_1_132, JBBMFH010000012_1_32, JBBMFH010000012_1_91, JBBMFH010000016_1_84, JBBMFH010000017_1_39, JBBMFH010000021_1_49, JBBMFH010000024_1_24, JBBMFH010000029_1_24, JBBMFH010000029_1_8, JBBMFH010000035_1_39, JBBMFH010000042_1_10, JBBMFH010000005_1_43, JBBMFH010000012_1_48, JBBMFH010000019_1_57, JBBMFH010000020_1_18, JBBMFH010000036_1_31, JBBMFH010000064_1_4, JBBMFH010000009_1_109, JBBMFH010000016_1_15, JBBMFH010000016_1_4, JBBMFH010000022_1_122, JBBMFH010000025_1_8